Psychrobacter_sp__S38_bc33__testmultiplegenomes_RAST_fbamodel_SEED_model (TheMEMOLab/SalmonMicrobialGenomeAtlas_SMGA): Vitamin B6 metabolism
Organism: Psychrobacter sp.
8 reactions and 6 genes.
The model file names no subsystems; reactions are grouped by the subsystem or pathway that their identifiers have in BiGG, VMH, KEGG or MetaCyc, so a group may be only a fragment of its pathway.

reaction | equation | compartment | EC | gene rule | PMID
pyridoxine 5'-phosphate synthase | 1-deoxy-D-xylulose5-phosphate + 3-Amino-2-oxopropyl phosphate -> 2 H2O + Phosphate + H+ + Pyridoxine phosphate | cytosol_0 | 2.6.99.2 | Psychrobacter_sp._S38_bc33__testmultiplegenomes.RAST.CDS.1528 | -
Pyridoxine 5-phosphate:oxygen oxidoreductase (deaminating) | O2 + Pyridoxine phosphate -> Pyridoxal phosphate + H2O2 | cytosol_0 | 1.4.3.5 | Psychrobacter_sp._S38_bc33__testmultiplegenomes.RAST.CDS.2818 | -
Pyridoxamine-5'-phosphate:oxygen oxidoreductase (deaminating) | H2O + O2 + Pyridoxamine phosphate -> NH3 + Pyridoxal phosphate + H2O2 | cytosol_0 | 1.4.3.5 | Psychrobacter_sp._S38_bc33__testmultiplegenomes.RAST.CDS.2818 | -
NAD-dependent threonine 4-phosphate dehydrogenase | NAD + 4-(Phosphonooxy)-threonine <-> NADH + H+ + 2-Amino-3-oxo-4-phosphonooxybutyrate | cytosol_0 | 1.1.1.262 | Psychrobacter_sp._S38_bc33__testmultiplegenomes.RAST.CDS.2727 | -
4-phospho-D-erythronate:NAD+ 2-oxidoreductase | NAD + 4-Phosphoerythronate <-> NADH + H+ + 2-Oxo-3-hydroxy-4-phosphobutanoate | cytosol_0 | 1.1.1.290 | Psychrobacter_sp._S38_bc33__testmultiplegenomes.RAST.CDS.1437 | -
O-Phospho-4-hydroxy-L-threonine:2-oxoglutarate aminotransferase | 2-Oxoglutarate + 4-(Phosphonooxy)-threonine <-> L-Glutamate + 2-Oxo-3-hydroxy-4-phosphobutanoate | cytosol_0 | 2.6.1.52 | Psychrobacter_sp._S38_bc33__testmultiplegenomes.RAST.CDS.2686 | -
O-Phospho-4-hydroxy-L-threonine phospho-lyase (adding water) | H2O + 4-(Phosphonooxy)-threonine -> Phosphate + 4-Hydroxy-L-threonine | cytosol_0 | 4.2.3.1 | Psychrobacter_sp._S38_bc33__testmultiplegenomes.RAST.CDS.1085 | -
ATP:pyridoxal 5'-phosphotransferase | ATP + Pyridoxal -> H+ + ADP + Pyridoxal phosphate | cytosol_0 | 2.7.1.35 | unknown gene | -

Genes: Psychrobacter_sp._S38_bc33__testmultiplegenomes.RAST.CDS.1528, Psychrobacter_sp._S38_bc33__testmultiplegenomes.RAST.CDS.2818, Psychrobacter_sp._S38_bc33__testmultiplegenomes.RAST.CDS.2727, Psychrobacter_sp._S38_bc33__testmultiplegenomes.RAST.CDS.1437, Psychrobacter_sp._S38_bc33__testmultiplegenomes.RAST.CDS.1085, Psychrobacter_sp._S38_bc33__testmultiplegenomes.RAST.CDS.2686